Ascorbate and aldarate metabolism in Nitratiruptor sp. (strain SB155-2)
Subsystem of Path2Models BMID000000140801, a genome-scale metabolic model of Nitratiruptor sp. (strain SB155-2). It holds 1 reaction and 3 genes.
The model assigns no subsystems; reactions are grouped by the KEGG pathway of their KEGG reaction, so a group may be only a fragment of its pathway. Arrows are two-way because the pipeline did not curate directions.

1. UDP-glucose:NAD+ 6-oxidoreductase, EC 1.1.1.22
   H2O + UDP-D-glucose(2-) + 2 NAD(+) ⇌ 3 H(+) + 2 NADH(2-) + UDP-alpha-D-glucuronate(3-)  (intracellular)
   Genes: NIS_0741 or MetaCyc_GHA5_301_MONOMER or MetaCyc_GHA5_777_MONOMER

Genes: NIS_0741, MetaCyc_GHA5_301_MONOMER, MetaCyc_GHA5_777_MONOMER